# Cardiolipin Biosynthesis CL(i-13:0/i-18:0/a-25:0/a-13:0) (SMP0058937, PW059871)

Organism: Homo sapiens
Category: Disease

## Summary
Cardiolipin (CL) is an important component of the inner mitochondrial membrane where it constitutes about 20% of the total lipid composition. It is essential for the optimal function of numerous enzymes that are involved in mitochondrial energy metabolism. (Wikipedia) Cardiolipin biosynthesis occurs mainly in the mitochondria, but there also exists an alternative synthesis route for CDP-diacylglycerol that takes place in the endoplasmic reticulum. This second route may supplement this pathway. All membrane-localized enzymes are coloured dark green in the image. First, dihydroxyacetone phosphate (or glycerone phosphate) from glycolysis is used by the cytosolic enzyme glycerol-3-phosphate dehydrogenase [NAD(+)] to synthesize sn-glycerol 3-phosphate. Second, the mitochondrial outer membrane enzyme glycerol-3-phosphate acyltransferase esterifies an acyl-group to the sn-1 position of sn-glycerol 3-phosphate to form 1-acyl-sn-glycerol 3-phosphate (lysophosphatidic acid or LPA). Third, the enzyme 1-acyl-sn-glycerol-3-phosphate acyltransferase converts LPA into phosphatidic acid (PA or 1,2-diacyl-sn-glycerol 3-phosphate) by esterifying an acyl-group to the sn-2 position of the glycerol backbone. PA is then transferred to the inner mitochondrial membrane to continue cardiolipin synthesis. Fourth, magnesium-dependent phosphatidate cytidylyltransferase catalyzes the conversion of PA into CDP-diacylglycerol. Fifth, CDP-diacylglycerol--glycerol-3-phosphate 3-phosphatidyltransferase synthesizes phosphatidylglycerophosphate (PGP). Sixth, phosphatidylglycerophosphatase and protein-tyrosine phosphatase dephosphorylates PGP to form phosphatidylglycerol (PG). Last, cardiolipin synthase catalyzes the synthesis of cardiolipin by transferring a phosphatidyl group from a second CDP-diacylglycerol to PG. It requires a divalent metal cation cofactor. Newly synthesized cardiolipins undergo remodeling, a process carried out by the enzyme tafazzin. A mutated tafazzin gene disrupts this post-synthetic remodeling and causes Barth syndrome (BTHS), an X-linked human disease (PMID: 16973164). BTHS patients seem to lack acyl specificity and consequently, many potential cardiolipin species can exist (PMID: 16226238).

## Proteins
Phosphatidate cytidylyltransferase 2 (CDS2, O95674); Cardiolipin synthase (CRLS1, Q9UJA2); CDP-diacylglycerol--glycerol-3-phosphate 3-phosphatidyltransferase, mitochondrial (PGS1, Q32NB8); Glycerol-3-phosphate acyltransferase 1, mitochondrial (GPAM, Q9HCL2); Glycerol-3-phosphate dehydrogenase [NAD(+)], cytoplasmic (GPD1, P21695); Phosphatidylglycerophosphatase and protein-tyrosine phosphatase 1 (PTPMT1, Q8WUK0); 1-acyl-sn-glycerol-3-phosphate acyltransferase epsilon (AGPAT5, Q9NUQ2)

## Metabolites
CDP-DG(a-25:0/a-13:0); CDP-DG(i-13:0/i-18:0); CL(i-13:0/i-18:0/a-25:0/a-13:0); Coenzyme A; Cytidine monophosphate; Cytidine triphosphate; Dihydroxyacetone phosphate; Glycerol 3-phosphate; Hydrogen Ion; Isooctadecanoyl-CoA; Isotridecanoyl-CoA; LPA(i-13:0/0:0); NAD; NADH; PA(i-13:0/i-18:0); PG(i-13:0/i-18:0); PGP(i-13:0/i-18:0); Phosphate; Pyrophosphate; Water

## Reactions
1. NADH + Dihydroxyacetone phosphate + Hydrogen Ion => NAD + Glycerol 3-phosphate; catalyst: Glycerol-3-phosphate dehydrogenase [NAD(+)], cytoplasmic (GPD1)
2. Isotridecanoyl-CoA + Glycerol 3-phosphate => Coenzyme A + LPA(i-13:0/0:0); catalyst: Glycerol-3-phosphate acyltransferase 1, mitochondrial (GPAM)
3. LPA(i-13:0/0:0) + Isooctadecanoyl-CoA => Coenzyme A + PA(i-13:0/i-18:0); catalyst: 1-acyl-sn-glycerol-3-phosphate acyltransferase epsilon (AGPAT5)
4. Cytidine triphosphate + PA(i-13:0/i-18:0) => CDP-DG(i-13:0/i-18:0) + Pyrophosphate; catalyst: Phosphatidate cytidylyltransferase 2 (CDS2); EC 2.7.7.41
5. CDP-DG(i-13:0/i-18:0) + Glycerol 3-phosphate => Cytidine monophosphate + PGP(i-13:0/i-18:0); catalyst: CDP-diacylglycerol--glycerol-3-phosphate 3-phosphatidyltransferase, mitochondrial (PGS1); EC 2.7.8.5
6. PGP(i-13:0/i-18:0) + Water => PG(i-13:0/i-18:0) + Phosphate; catalyst: Phosphatidylglycerophosphatase and protein-tyrosine phosphatase 1 (PTPMT1)
7. PG(i-13:0/i-18:0) + CDP-DG(a-25:0/a-13:0) => Cytidine monophosphate + CL(i-13:0/i-18:0/a-25:0/a-13:0); catalyst: Cardiolipin synthase (CRLS1)

## Linked pathways
Glycolysis via Dihydroxyacetone phosphate

## References
PMID 16678169, PMID 21173190, PMID 22409430, PMID 18238778, PMID 16460752, PMID 24549054, PMID 7772607, PMID 14702039, PMID 17974005